Polyprenyl Metabolism in an organism or community that the file does not name
Subsystem of SRR9222073.asm1 (Gibbons-Lab/2021_microbiome_course_data), a genome-scale metabolic model of an organism or community that the file does not name. It holds 6 reactions and 3 genes.
The model file names no subsystems; reactions are grouped by the subsystem or pathway that their identifiers have in BiGG, VMH, KEGG or MetaCyc, so a group may be only a fragment of its pathway.

1. HMEDS
   2-C-methyl-D-erythritol 2,4-cyclodiphosphate + 2 Reduced ferredoxin -> 2 Oxidized ferredoxin + H2O + Hmbpp c  (cytosol)
   Genes: k79_26_90

2. HMEDR
   2 H+ + Hmbpp c + NADH -> H2O + Isopentenyl diphosphate + NAD+  (cytosol)

3. Decaprenyl synthase, EC 2.5.1.91
   Farnesyl diphosphate + 7 Isopentenyl diphosphate -> All trans Decaprenyl diphosphate + 7 Diphosphate  (cytosol)
   Genes: k79_132_19 or k79_97_77

4. Undecaprenyl-diphosphate synthase
   All trans Decaprenyl diphosphate + Isopentenyl diphosphate + H+ -> Diphosphate + Undecaprenyl diphosphate  (cytosol)
   Genes: k79_132_19

5. IPDPUDCT
   Geranylgeranyl diphosphate + 7 Isopentenyl diphosphate + H+ -> 7 Diphosphate + Undecaprenyl diphosphate  (cytosol)
   Genes: k79_132_19

6. 2C-methyl-D-erythritol 2,4 cyclodiphosphate dehydratase
   2-C-methyl-D-erythritol 2,4-cyclodiphosphate + H+ -> 1-hydroxy-2-methyl-2-(E)-butenyl 4-diphosphate + H2O  (cytosol)
   Genes: k79_26_90

Genes: k79_132_19, k79_97_77, k79_26_90